Histidine metabolism in Streptococcus agalactiae CCUG 37739
Subsystem of AGORA2 Streptococcus agalactiae CCUG 37739, a genome-scale metabolic model of Streptococcus agalactiae CCUG 37739, version 2.01. It holds 13 reactions and 6 genes.

- ATP + 5-Phospho-alpha-D-ribose 1-diphosphate -> Diphosphate + 1-(5-Phosphoribosyl)-ATP in the cytosol. ATP phosphoribosyltransferase (EC 2.4.2.17), no gene assigned.
- H2O + 1-(5-Phosphoribosyl)-ATP -> H+ + Diphosphate + 1-(5-Phosphoribosyl)-AMP in the cytosol. phosphoribosyl-ATP pyrophosphatase (EC 3.6.1.31), no gene assigned.
- H2O + 1-(5-Phosphoribosyl)-AMP -> 1-(5-Phosphoribosyl)-5-[(5-phosphoribosylamino)methylideneamino]imidazole-4-carboxamide in the cytosol. phosphoribosyl-AMP cyclohydrolase (EC 3.5.4.19), no gene assigned.
- 1-(5-Phosphoribosyl)-5-[(5-phosphoribosylamino)methylideneamino]imidazole-4-carboxamide <-> 5-[(5-phospho-1-deoxyribulos-1-ylamino)methylideneamino]-1-(5-phosphoribosyl)imidazole-4-carboxamide in the cytosol. 1-(5-phosphoribosyl)-5-[(5-phosphoribosylamino)methylideneamino)imidazole-4-carboxamide isomerase (EC 5.3.1.16), no gene assigned.
- L-glutamine + 5-[(5-phospho-1-deoxyribulos-1-ylamino)methylideneamino]-1-(5-phosphoribosyl)imidazole-4-carboxamide -> 5-Amino-1-(5-Phospho-D-ribosyl)imidazole-4-carboxamide + D-erythro-1-(Imidazol-4-yl)glycerol 3-phosphate + L-glutamate + H+ in the cytosol. Imidazole-glycerol-3-phosphate synthase (EC 2.4.2.-), no gene assigned.
- D-erythro-1-(Imidazol-4-yl)glycerol 3-phosphate -> H2O + 3-(Imidazol-4-yl)-2-oxopropyl phosphate in the cytosol. imidazoleglycerol-phosphate dehydratase (EC 4.2.1.19), no gene assigned.
- 2-Oxoglutarate + L-Histidinol phosphate <-> L-glutamate + 3-(Imidazol-4-yl)-2-oxopropyl phosphate in the cytosol. Histidinol-phosphate aminotransferase (EC 2.6.1.9), no gene assigned.
- N-Formimidoyl-L-glutamate + H2O + H+ -> Formamide + L-glutamate in the cytosol. formimidoylglutamase (EC 3.5.3.8), encoded by SAG0062_RS116265.
- H2O + L-Histidinol phosphate -> L-Histidinol + phosphate in the cytosol. histidinol-phosphatase (EC 3.1.3.15), encoded by 1105259.3.303_11.peg.
- H2O + L-Histidinol + 2 NAD+ -> 3 H+ + L-histidine + 2 NADH in the cytosol. histidinol dehydrogenase (EC 1.1.1.23), no gene assigned.
- H+ + L-histidine -> CO2 + Histamine in the cytosol. Histidine Decarboxylase (EC 4.1.1.22, 4.1.1.28), encoded by SAG0062_RS112620 or WP_000019277.1.
- H2O + imidazole-4-acetaldehyde + NAD+ -> 2 H+ + imidazol-4-ylacetate + NADH in the cytosol. Imidazole Acetaldeyde Dehydrogenase (EC 1.2.1.3), encoded by WP_000323650.1.
- H2O + N-Formyl-L-aspartate <-> L-aspartate + Formate in the cytosol. N-Formyl-L-aspartate amidohydrolase, encoded by SAG0062_RS112190.

Genes: SAG0062_RS116265, SAG0062_RS112620, WP_000019277.1, 1105259.3.303_11.peg, WP_000323650.1, SAG0062_RS112190